# Nucleotide metabolism - Microbulbifer sp. THAF38
KEGG pathway mict01232
Organism: Microbulbifer sp. THAF38 (Prokaryotes > Bacteria > other Gammaproteobacteria > Microbulbifer)
Derived from the reference map by orthology, which does not show that the pathway is active here.
Class: Pathway map

[Deoxyribonucleotide biosynthesis, ADP/GDP/CDP/UDP => dATP/dGTP/dCTP/dUTP (module M00053, complete in this genome)]
1. ADP => dADP. dADP + Thioredoxin disulfide + H2O <=> Thioredoxin + ADP (R02017, EC 1.17.4.1). Catalysed by ribonucleoside-diphosphate reductase alpha chain: nrdA (FIU95_15100); ribonucleoside-diphosphate reductase beta chain: nrdB (FIU95_15105).
2. dADP <=> dATP. ATP + dADP <=> ADP + dATP (R01137, EC 2.7.4.6). Catalysed by nucleoside-diphosphate kinase: ndk (FIU95_04670).
3. New starting compound: GDP => dGDP. dGDP + Thioredoxin disulfide + H2O <=> GDP + Thioredoxin (R02019, EC 1.17.4.1). Catalysed by ribonucleoside-diphosphate reductase alpha chain: nrdA; ribonucleoside-diphosphate reductase beta chain: nrdB.
4. dGDP <=> dGTP. ATP + dGDP <=> ADP + dGTP (R01857, EC 2.7.4.6). Catalysed by nucleoside-diphosphate kinase: ndk.
5. New starting compound: CDP => dCDP. dCDP + Thioredoxin disulfide + H2O <=> Thioredoxin + CDP (R02024, EC 1.17.4.1). Catalysed by ribonucleoside-diphosphate reductase alpha chain: nrdA; ribonucleoside-diphosphate reductase beta chain: nrdB.
6. dCDP <=> dCTP. ATP + dCDP <=> ADP + dCTP (R02326, EC 2.7.4.6). Catalysed by nucleoside-diphosphate kinase: ndk.
7. New starting compound: UDP <=> dUDP. dUDP + Thioredoxin disulfide + H2O <=> Thioredoxin + UDP (R02018, EC 1.17.4.1). Catalysed by ribonucleoside-diphosphate reductase alpha chain: nrdA; ribonucleoside-diphosphate reductase beta chain: nrdB.
8. dUDP <=> dUTP. ATP + dUDP <=> ADP + dUTP (R02331, EC 2.7.4.6). Catalysed by nucleoside-diphosphate kinase: ndk.

[Guanine ribonucleotide biosynthesis, IMP => GDP,GTP (module M00050, complete in this genome)]
1. IMP => Xanthosine 5'-phosphate. IMP + NAD+ + H2O <=> Xanthosine 5'-phosphate + NADH + H+ (R01130, EC 1.1.1.205). Catalysed by IMP dehydrogenase: guaB (FIU95_06165).
2. Xanthosine 5'-phosphate => GMP. ATP + Xanthosine 5'-phosphate + Ammonia <=> AMP + Diphosphate + GMP (R01230, EC 6.3.5.2). Catalysed by GMP synthase (glutamine-hydrolysing): guaA1 (FIU95_06170). Alternatively: ATP + Xanthosine 5'-phosphate + L-Glutamine + H2O <=> AMP + Diphosphate + GMP + L-Glutamate (R01231, EC 6.3.5.2). Catalysed by GMP synthase (glutamine-hydrolysing): guaA1.
3. GMP <=> GDP. ATP + GMP <=> ADP + GDP (R00332, EC 2.7.4.8). Catalysed by guanylate kinase: gmk (FIU95_20695).
4. GDP <=> GTP. ATP + GDP <=> ADP + GTP (R00330, EC 2.7.4.6). Catalysed by nucleoside-diphosphate kinase: ndk.

[Pyrimidine ribonucleotide biosynthesis, UMP => UDP/UTP,CDP/CTP (module M00052, complete in this genome)]
1. UMP <=> UDP. ATP + UMP <=> ADP + UDP (R00158, EC 2.7.4.22). Catalysed by uridylate kinase: pyrH (FIU95_06325).
2. UDP <=> UTP. ATP + UDP <=> ADP + UTP (R00156, EC 2.7.4.6). Catalysed by nucleoside-diphosphate kinase: ndk.
3. UTP => CTP. ATP + UTP + Ammonia <=> ADP + Orthophosphate + CTP (R00571, EC 6.3.4.2). Catalysed by CTP synthase: pyrG (FIU95_14900). Alternatively: ATP + UTP + L-Glutamine + H2O <=> ADP + Orthophosphate + CTP + L-Glutamate (R00573, EC 6.3.4.2). Catalysed by CTP synthase: pyrG.
4. CTP <=> CDP. ATP + CDP <=> ADP + CTP (R00570, EC 2.7.4.6). Catalysed by nucleoside-diphosphate kinase: ndk.

[Adenine ribonucleotide biosynthesis, IMP => ADP,ATP (module M00049, complete in this genome)]
1. IMP => N6-(1,2-Dicarboxyethyl)-AMP. GTP + IMP + L-Aspartate <=> GDP + Orthophosphate + N6-(1,2-Dicarboxyethyl)-AMP (R01135, EC 6.3.4.4). Catalysed by adenylosuccinate synthase: purA (FIU95_01185).
2. N6-(1,2-Dicarboxyethyl)-AMP => AMP. N6-(1,2-Dicarboxyethyl)-AMP <=> Fumarate + AMP (R01083, EC 4.3.2.2). Catalysed by adenylosuccinate lyase: purB (FIU95_09270).
3. AMP <=> ADP. ATP + AMP <=> 2 ADP (R00127, EC 2.7.4.3). Catalysed by adenylate kinase: adk (FIU95_06750).
4. ADP <=> ATP. ATP + NDP <=> ADP + Nucleoside triphosphate (R00331, EC 2.7.4.6). Catalysed by nucleoside-diphosphate kinase: ndk.

[Pyrimidine deoxyribonucleotide biosynthesis, UDP => dTTP (module M00938, partly present)]
1. UDP <=> dUDP. Reaction R02018 (nrdA, nrdB), as in step 7 of module M00053.
2. dUDP <=> dUTP. Reaction R02331 (ndk), as in step 8 of module M00053.
3. dUTP => dUMP. Reaction R02100. No gene is listed for this step.
4. dUMP => dTMP. dUMP + 5,10-Methylenetetrahydrofolate <=> Dihydrofolate + dTMP (R02101, EC 2.1.1.45). Catalysed by thymidylate synthase: thyA (FIU95_19100).
5. dTMP => dTDP. ATP + dTMP <=> ADP + dTDP (R02094, EC 2.7.4.9). Catalysed by dTMP kinase: tmk (FIU95_09060).
6. dTDP <=> dTTP. ATP + dTDP <=> ADP + dTTP (R02093, EC 2.7.4.6). Catalysed by nucleoside-diphosphate kinase: ndk.

[Adenine ribonucleotide degradation, AMP => Urate (module M00958, partly present)]
1. AMP => IMP. Reaction R00181. No gene is listed for this step.
2. IMP => Inosine. IMP + H2O <=> Inosine + Orthophosphate (R01126, EC 3.1.3.5, 3.1.3.-). Catalysed by 5'-nucleotidase: FIU95_09140, FIU95_11310; GMP/IMP 5'-nucleotidase: yrfG (FIU95_19800).
3. From the substrate of step 1: AMP => Adenosine. AMP + H2O <=> Adenosine + Orthophosphate (R00183, EC 3.1.3.5). Catalysed by 5'-nucleotidase: FIU95_09140, FIU95_11310.
4. Adenosine => Inosine. Adenosine + H2O <=> Inosine + Ammonia (R01560, EC 3.5.4.4). Catalysed by purine-nucleoside/S-methyl-5'-thioadenosine phosphorylase / adenosine deaminase: yfiH (FIU95_02740).
5. Inosine <=> Hypoxanthine. Inosine + Orthophosphate <=> Hypoxanthine + alpha-D-Ribose 1-phosphate (R01863, EC 2.4.2.1). Catalysed by purine-nucleoside/S-methyl-5'-thioadenosine phosphorylase / adenosine deaminase: yfiH.
6. Hypoxanthine => Xanthine. Reaction R01768 or R01769. No gene is listed for this step.
7. Xanthine => Urate. Reaction R02103 or R02107. No gene is listed for this step.

[Guanine ribonucleotide degradation, GMP => Urate (module M00959, partly present)]
1. GMP => Guanosine. GMP + H2O <=> Guanosine + Orthophosphate (R01227, EC 3.1.3.5, 3.1.3.-). Catalysed by 5'-nucleotidase: FIU95_09140, FIU95_11310; GMP/IMP 5'-nucleotidase: yrfG.
2. Guanosine <=> Guanine. Guanosine + Orthophosphate <=> Guanine + alpha-D-Ribose 1-phosphate (R02147, EC 2.4.2.1). Catalysed by purine-nucleoside/S-methyl-5'-thioadenosine phosphorylase / adenosine deaminase: yfiH.
3. Guanine => Xanthine. Reaction R01676. No gene is listed for this step.
4. Xanthine => Urate. Reaction R02103 or R02107. No gene is listed for this step.

[Further reactions]
  AMP => Adenine. AMP + H2O <=> Adenine + D-Ribose 5-phosphate (R00182, EC 3.2.2.4). Catalysed by pyrimidine/purine-5'-nucleotide nucleosidase: ygdH (FIU95_12200).
  Adenine => Hypoxanthine. Adenine + H2O <=> Hypoxanthine + Ammonia (R01244, EC 3.5.4.2). Catalysed by adenine deaminase: FIU95_17845.
  dGMP => Deoxyguanosine. dGMP + H2O <=> Deoxyguanosine + Orthophosphate (R01968, EC 3.1.3.5). Catalysed by 5'-nucleotidase: FIU95_09140, FIU95_11310.
  dGMP <=> dGDP. ATP + dGMP <=> ADP + dGDP (R02090, EC 2.7.4.8). Catalysed by guanylate kinase: gmk.
  CMP => Cytosine. CMP + H2O <=> Cytosine + D-Ribose 5-phosphate (R00510, EC 3.2.2.10). Catalysed by pyrimidine/purine-5'-nucleotide nucleosidase: ygdH.
  UMP => Uridine. UMP + H2O <=> Uridine + Orthophosphate (R00963, EC 3.1.3.5). Catalysed by 5'-nucleotidase: FIU95_09140, FIU95_11310.
  UMP => Uracil. UMP + H2O <=> Uracil + D-Ribose 5-phosphate (R12955, EC 3.2.2.10). Catalysed by pyrimidine/purine-5'-nucleotide nucleosidase: ygdH.
  CMP => Cytidine. CMP + H2O <=> Cytidine + Orthophosphate (R00511, EC 3.1.3.5). Catalysed by 5'-nucleotidase: FIU95_09140, FIU95_11310.
  CMP <=> CDP. ATP + CMP <=> ADP + CDP (R00512, EC 2.7.4.25). Catalysed by CMP/dCMP kinase: cmk (FIU95_07160).
  dUMP => dUDP. ATP + dUMP <=> ADP + dUDP (R02098, EC 2.7.4.9). Catalysed by dTMP kinase: tmk.
  dUMP => Deoxyuridine. dUMP + H2O <=> Deoxyuridine + Orthophosphate (R02102, EC 3.1.3.5). Catalysed by 5'-nucleotidase: FIU95_09140, FIU95_11310.
  dCMP => Deoxycytidine. dCMP + H2O <=> Deoxycytidine + Orthophosphate (R01664, EC 3.1.3.5). Catalysed by 5'-nucleotidase: FIU95_09140, FIU95_11310.
  dCMP <=> dCDP. ATP + dCMP <=> ADP + dCDP (R01665, EC 2.7.4.25). Catalysed by CMP/dCMP kinase: cmk.
  dCTP => dUTP. dCTP + H2O <=> dUTP + Ammonia (R02325, EC 3.5.4.13). Catalysed by dCTP deaminase: dcd (FIU95_15470).
  dTMP => Thymidine. dTMP + H2O <=> Thymidine + Orthophosphate (R01569, EC 3.1.3.5). Catalysed by 5'-nucleotidase: FIU95_09140, FIU95_11310.
  dTMP => Thymine. dTMP + H2O <=> Thymine + 2-Deoxy-D-ribose 1-phosphate (R12956, EC 3.2.2.10). Catalysed by pyrimidine/purine-5'-nucleotide nucleosidase: ygdH.
  dTTP => dTMP. dTTP + H2O <=> dTMP + Diphosphate (R11323, EC 3.6.1.9, 3.6.1.-). Catalysed by nucleoside triphosphate diphosphatase: mazG (FIU95_06745); nucleoside triphosphate pyrophosphatase: yhdE (FIU95_15900).
  Adenosine <=> Adenine. Adenosine + Orthophosphate <=> Adenine + alpha-D-Ribose 1-phosphate (R01561, EC 2.4.2.1). Catalysed by purine-nucleoside/S-methyl-5'-thioadenosine phosphorylase / adenosine deaminase: yfiH.
  Xanthosine 5'-phosphate => Xanthosine. Xanthosine 5'-phosphate + H2O <=> Xanthosine + Orthophosphate (R02719, EC 3.1.3.5). Catalysed by 5'-nucleotidase: FIU95_09140, FIU95_11310.
  ATP => AMP. ATP + H2O <=> AMP + Diphosphate (R00087, EC 3.6.1.9). Catalysed by nucleoside triphosphate diphosphatase: mazG.
  ATP => dATP. ATP + Formate <=> dATP + CO2 + H2O (R11634, EC 1.1.98.6). Catalysed by ribonucleoside-triphosphate reductase (formate): nrdD (FIU95_11030).
  GTP => GMP. GTP + H2O <=> GMP + Diphosphate (R00426, EC 3.6.1.9). Catalysed by nucleoside triphosphate diphosphatase: mazG.
  GTP => dGTP. GTP + Formate <=> dGTP + CO2 + H2O (R11633, EC 1.1.98.6). Catalysed by ribonucleoside-triphosphate reductase (formate): nrdD.
  UTP => UMP. UTP + H2O <=> UMP + Diphosphate (R00662, EC 3.6.1.9, 3.6.1.-). Catalysed by nucleoside triphosphate diphosphatase: mazG; nucleoside triphosphate pyrophosphatase: yhdE.
  UTP => dUTP. UTP + Formate <=> dUTP + CO2 + H2O (R11635, EC 1.1.98.6). Catalysed by ribonucleoside-triphosphate reductase (formate): nrdD.
  CTP => CMP. CTP + H2O <=> CMP + Diphosphate (R00515, EC 3.6.1.9, 3.6.1.-). Catalysed by nucleoside triphosphate diphosphatase: mazG; nucleoside triphosphate pyrophosphatase: yhdE.
  CTP => dCTP. CTP + Formate <=> dCTP + CO2 + H2O (R11636, EC 1.1.98.6). Catalysed by ribonucleoside-triphosphate reductase (formate): nrdD.
  XTP => Xanthosine 5'-phosphate. XTP + H2O <=> Xanthosine 5'-phosphate + Diphosphate (R02720, EC 3.6.1.66). Catalysed by XTP/dITP diphosphohydrolase: rdgB (FIU95_00920).
  dIDP <=> dITP. ATP + dIDP <=> ADP + dITP (R03530, EC 2.7.4.6). Catalysed by nucleoside-diphosphate kinase: ndk.
  dITP => 2'-Deoxyinosine 5'-phosphate. dITP + H2O <=> 2'-Deoxyinosine 5'-phosphate + Diphosphate (R03531, EC 3.6.1.66). Catalysed by XTP/dITP diphosphohydrolase: rdgB.
  2'-Deoxyinosine 5'-phosphate => Deoxyinosine. 2'-Deoxyinosine 5'-phosphate + H2O <=> Deoxyinosine + Orthophosphate (R12958, EC 3.1.3.5). Catalysed by 5'-nucleotidase: FIU95_09140, FIU95_11310.
  IDP <=> ITP. ATP + IDP <=> ADP + ITP (R00722, EC 2.7.4.6). Catalysed by nucleoside-diphosphate kinase: ndk.
  dAMP <=> dADP. ATP + dAMP <=> ADP + dADP (R01547, EC 2.7.4.3). Catalysed by adenylate kinase: adk.
  dAMP => Deoxyadenosine. dAMP + H2O <=> Deoxyadenosine + Orthophosphate (R02088, EC 3.1.3.5). Catalysed by 5'-nucleotidase: FIU95_09140, FIU95_11310.

[Modules complete in this genome]
  Adenine ribonucleotide biosynthesis, IMP => ADP,ATP (M00049)
  Guanine ribonucleotide biosynthesis, IMP => GDP,GTP (M00050)
  Pyrimidine ribonucleotide biosynthesis, UMP => UDP/UTP,CDP/CTP (M00052)
  Deoxyribonucleotide biosynthesis, ADP/GDP/CDP/UDP => dATP/dGTP/dCTP/dUTP (M00053)
